Bacillus methanolicus MGA3 (MSB4MCF/Microbial-Cell-Factories): Alternate Carbon Metabolism
Organism: Bacillus methanolicus MGA3
34 reactions and 34 genes.
The model file names no subsystems; reactions are grouped by the subsystem or pathway that their identifiers have in BiGG, VMH, KEGG or MetaCyc, so a group may be only a fragment of its pathway.

1. L-galactonate oxidoreductase, EC 1.1.1.
   L-Galactonate + Nicotinamide adenine dinucleotide -> H+ + Nicotinamide adenine dinucleotide - reduced + D-Tagaturonate  (cytosol)
   Genes: BMMGA3_RS07345
   Rhea 30183, 30184; MetaNetX MNXR99956

2. Galactitol-1-phosphate dehydrogenase, EC 1.1.1.251
   Galactitol 1-phosphate + Nicotinamide adenine dinucleotide <-> H+ + Nicotinamide adenine dinucleotide - reduced + D-Tagatose 6-phosphate  (cytosol)
   Genes: BMMGA3_RS07355
   KEGG R05571; MetaNetX MNXR100275

3. Phosphofructokinase, EC 2.7.1.56, 2.7.1.144, 2.7.1.11
   ATP + D-Tagatose 6-phosphate -> ADP + H+ + D-Tagatose 1,6-biphosphate  (cytosol)
   Genes: BMMGA3_RS12630 or BMMGA3_RS09305
   Rhea 12421, 12420; KEGG R03236; MetaNetX MNXR102509

4. hexokinase (D-fructose:ATP), EC 2.7.1.4, 2.7.1.1
   ATP + D-Fructose -> ADP + D-Fructose 6-phosphate + H+  (cytosol)
   Genes: BMMGA3_RS14255
   KEGG R00867; MetaNetX MNXR100614

5. mannitol-1-phosphate 5-dehydrogenase, EC 1.1.1.17
   D-Mannitol 1-phosphate + Nicotinamide adenine dinucleotide <-> D-Fructose 6-phosphate + H+ + Nicotinamide adenine dinucleotide - reduced  (cytosol)
   Genes: BMMGA3_RS01080
   Rhea 19664, 19661; KEGG R02703; MetaNetX MNXR101311

6. Methanol dehydrogenase, EC 1.1.1.244
   Methanol + Nicotinamide adenine dinucleotide -> Formaldehyde + H+ + Nicotinamide adenine dinucleotide - reduced  (cytosol)
   Genes: BMMGA3_RS03255 and BMMGA3_RS09035 and BMMGA3_RS16590
   Rhea 19404, 19402; KEGG R00605; MetaNetX MNXR95708

7. Methylmalonyl-CoA mutase, EC 5.4.99.2
   (R)-Methylmalonyl-CoA -> Succinyl-CoA  (cytosol)
   Genes: BMMGA3_RS10865
   Rhea 22888, 22891; KEGG R00833; MetaNetX MNXR101661

8. phosphopentomutase, EC 5.4.2.2, 5.4.2.7
   alpha-D-Ribose 1-phosphate <-> alpha-D-Ribose 5-phosphate  (cytosol)
   Genes: BMMGA3_RS10660
   MetaNetX MNXR103115

9. adenosine hydrolase, EC 3.2.2.1, 3.2.2.7, 3.2.2.8
   Adenosine + H2O -> Adenine + D-Ribose  (cytosol)
   Genes: BMMGA3_RS08855
   Rhea 18669, 18670; KEGG R01245; MetaNetX MNXR95459

10. ribokinase, EC 2.7.1.15
   ATP + D-Ribose -> ADP + H+ + alpha-D-Ribose 5-phosphate  (cytosol)
   Genes: BMMGA3_RS08600
   MetaNetX MNXR103431

11. UDPglucose 4-epimerase, EC 5.1.3.2
   UDPglucose <-> UDPgalactose  (cytosol)
   Genes: BMMGA3_RS14970
   Rhea 22171, 22170; KEGG R00291; MetaNetX MNXR105057

12. tartronate semialdehyde reductase, EC 1.1.1.60
   2-Hydroxy-3-oxopropanoate + H+ + Nicotinamide adenine dinucleotide - reduced <-> (R)-Glycerate + Nicotinamide adenine dinucleotide  (cytosol)
   Genes: BMMGA3_RS05000
   Rhea 18848, 18847; KEGG R01745; MetaNetX MNXR100682

13. Cytidine hydrolase, EC 3.2.2.3, 3.2.2.8
   Cytidine + H2O -> Cytosine + D-Ribose  (cytosol)
   Genes: BMMGA3_RS08855
   Rhea 27958, 27959; KEGG R02137; MetaNetX MNXR97040

14. alcohol dehydrogenase (glycerol), EC 1.1.1.21, 1.1.1.72
   D-Glyceraldehyde + H+ + Nicotinamide adenine dinucleotide - reduced <-> Glycerol + Nicotinamide adenine dinucleotide  (cytosol)
   Genes: BMMGA3_RS06685
   Rhea 30027, 30028; KEGG R01036; MetaNetX MNXR95709

15. glycerol kinase, EC 2.7.1.30
   ATP + Glycerol <-> ADP + Glycerol 3-phosphate + H+  (cytosol)
   Genes: BMMGA3_RS04715
   Rhea 21644, 21645; KEGG R00847; MetaNetX MNXR100348

16. glycerol-3-phosphate dehydrogenase (NADP), EC 1.1.1.94
   Glycerol 3-phosphate + Nicotinamide adenine dinucleotide phosphate <-> Dihydroxyacetone phosphate + H+ + Nicotinamide adenine dinucleotide phosphate - reduced  (cytosol)
   Genes: BMMGA3_RS10370
   Rhea 11096, 11097; KEGG R00844; MetaNetX MNXR99877

17. _2-Oxobutanoate formate lyase, EC 2.3.1.54
   2-Oxobutanoate + Coenzyme A -> Formate + Propanoyl-CoA  (cytosol)
   Genes: BMMGA3_RS08085 and BMMGA3_RS08090
   Rhea 28056, 28055; KEGG R06987; MetaNetX MNXR102135

18. Phosphate acetyltransferase, EC 2.3.1.8, 2.3.1.222
   Phosphate + Propanoyl-CoA -> Coenzyme A + Propanoyl phosphate  (cytosol)
   Genes: BMMGA3_RS15725
   Rhea 28046, 28049; KEGG R00921; MetaNetX MNXR102416

19. Propionate kinase, EC 2.7.2.15
   ADP + Propanoyl phosphate <-> ATP + Propionate (n-C3:0)  (cytosol)
   Genes: BMMGA3_RS12735
   MetaNetX MNXR95897

20. acetate-CoA ligase (ADP-forming), EC 6.2.1.13
   ATP + Coenzyme A + Propionate (n-C3:0) -> ADP + Phosphate + Propanoyl-CoA  (cytosol)
   Genes: BMMGA3_RS01850
   MetaNetX MNXR95221

21. N-acetylglucosamine-6-phosphate deacetylase, EC 3.5.1.25
   N-Acetyl-D-glucosamine 6-phosphate + H2O -> Acetate + D-Glucosamine 6-phosphate  (cytosol)
   Genes: BMMGA3_RS14295
   Rhea 22936, 22937; KEGG R02059; MetaNetX MNXR95528

22. glucosamine-6-phosphate deaminase, EC 3.5.99.6
   D-Glucosamine 6-phosphate + H2O -> D-Fructose 6-phosphate + Ammonium  (cytosol)
   Genes: BMMGA3_RS14300
   KEGG R00765; MetaNetX MNXR99905

23. phosphoglucomutase, EC 5.4.2.8, 5.4.2.5, 5.4.2.2
   D-Glucose 1-phosphate <-> D-Glucose 6-phosphate  (cytosol)
   Genes: BMMGA3_RS01020 or BMMGA3_RS03685
   KEGG R08639; MetaNetX MNXR102548

24. Uridine hydrolase, EC 3.2.2.3
   H2O + Uridine -> D-Ribose + Uracil  (cytosol)
   Genes: BMMGA3_RS08855
   Rhea 15579, 15577; KEGG R01080; MetaNetX MNXR105161

25. phosphopentomutase 2 (deoxyribose), EC 5.4.2.7
   2-Deoxy-D-ribose 1-phosphate <-> 2-Deoxy-D-ribose 5-phosphate  (cytosol)
   Genes: BMMGA3_RS10660
   Rhea 27658, 25208; KEGG R02749; MetaNetX MNXR103116

26. deoxyribose-phosphate aldolase, EC 4.1.2.4
   2-Deoxy-D-ribose 5-phosphate -> Acetaldehyde + Glyceraldehyde 3-phosphate  (cytosol)
   Genes: BMMGA3_RS11550
   Rhea 12821, 12822; KEGG R01066; MetaNetX MNXR97787

27. aldehyde dehydrogenase (acetaldehyde, NAD), EC 1.2.1.3, 1.2.1.5
   Acetaldehyde + H2O + Nicotinamide adenine dinucleotide -> Acetate + 2 H+ + Nicotinamide adenine dinucleotide - reduced  (cytosol)
   Genes: BMMGA3_RS08045
   Rhea 25294, 25295; KEGG R00710; MetaNetX MNXR95749

28. Deoxyribokinase, EC 2.7.1.15
   ATP + Deoxyribose <-> 2-Deoxy-D-ribose 5-phosphate + ADP + H+  (cytosol)
   Genes: NEED_CURATION
   KEGG R02750; MetaNetX MNXR97781

29. gluconokinase, EC 2.7.1.12
   ATP + D Gluconate -> 6-Phospho-D-gluconate + ADP + H+  (cytosol)
   Genes: BMMGA3_RS01120
   Rhea 19433, 19434; KEGG R01737; MetaNetX MNXR100390

30. aldehyde dehydrogenase (butanal, NAD)
   Butanal + H2O + Nicotinamide adenine dinucleotide -> Butyrate (n-C4:0) + 2 H+ + Nicotinamide adenine dinucleotide - reduced  (cytosol)
   Genes: BMMGA3_RS08045
   MetaNetX MNXR95755

31. Acetyl-CoA:butyrate-CoA transferase, EC 2.8.3.8
   Acetyl-CoA + Butyrate (n-C4:0) -> Acetate + Butanoyl-CoA  (cytosol)
   Genes: BMMGA3_RS09735 and BMMGA3_RS09740
   MetaNetX MNXR96217

32. Taurine dioxygenase, EC 1.14.11.17
   2-Oxoglutarate + O2 + Taurine -> Aminoacetaldehyde + CO2 + H+ + Sulfite + Succinate  (cytosol)
   Genes: BMMGA3_RS14860
   Rhea 15909, 15911; KEGG R05320; MetaNetX MNXR104730

33. Phosphomannomutase, EC 5.4.2.8
   D-Mannose 1-phosphate <-> D-Mannose 6-phosphate  (cytosol)
   Genes: NEED_CURATION
   Rhea 11143, 11141; KEGG R01818; MetaNetX MNXR101729

34. Fructose-1-phosphate kinase, EC 2.7.1.56
   ATP + D-Fructose 1-phosphate -> ADP + D-Fructose 1,6-bisphosphate + H+  (cytosol)
   Genes: NEED_CURATION
   Rhea 14213, 14214; MetaNetX MNXR99652

Genes: BMMGA3_RS10370, BMMGA3_RS07345, BMMGA3_RS01850, BMMGA3_RS11550, BMMGA3_RS09735, BMMGA3_RS09740, BMMGA3_RS07355, BMMGA3_RS14300, BMMGA3_RS14255, BMMGA3_RS12630, BMMGA3_RS09305, BMMGA3_RS03255, BMMGA3_RS09035, BMMGA3_RS16590, BMMGA3_RS08600, BMMGA3_RS10865, BMMGA3_RS10660, BMMGA3_RS12735, BMMGA3_RS08855, BMMGA3_RS14970, BMMGA3_RS05000, BMMGA3_RS06685, BMMGA3_RS08085, BMMGA3_RS08090, BMMGA3_RS14295, BMMGA3_RS04715, BMMGA3_RS01020, BMMGA3_RS03685, BMMGA3_RS08045, BMMGA3_RS15725, BMMGA3_RS01120, BMMGA3_RS01080, BMMGA3_RS14860, NEED_CURATION